estradiol biosynthesis I (via estrone) in an organism or community that the file does not name
Subsystem of Mada85 (Talon-Jost/SynCom), a genome-scale metabolic model of an organism or community that the file does not name. It holds 6 reactions.

1. Estradiol-17beta:NAD+ 17-oxidoreductase, EC 1.1.1.62
   NAD + Estradiol <=> H+ + NADH + Estrone  (cytosol)

2. Estradiol-17beta:NADP+ 17-oxidoreductase, EC 1.1.1.62
   NADP + Estradiol <=> H+ + NADPH + Estrone  (cytosol)

3. Estriol:NAD+ 17-oxidoreductase, EC 1.1.1.62
   NAD + Estriol <=> H+ + NADH + 16alpha-Hydroxyestrone  (cytosol)

4. Estriol:NADP+ 17-oxidoreductase, EC 1.1.1.62
   NADP + Estriol <=> H+ + NADPH + 16alpha-Hydroxyestrone  (cytosol)

5. 11beta,17beta-dihydroxy-4-androsten-3-one:NAD+ 17-oxidoreductase, EC 1.1.1.62
   NAD + 11beta-Hydroxytestosterone <=> H+ + NADH + 4-Androsten-11beta-ol-3,17-dione  (cytosol)

6. 11beta,17beta-dihydroxy-4-androsten-3-one:NADP+ 17-oxidoreductase, EC 1.1.1.62
   NADP + 11beta-Hydroxytestosterone <=> H+ + NADPH + 4-Androsten-11beta-ol-3,17-dione  (cytosol)